Nitrogen cycle - Devosia salina
KEGG pathway dsal01310
Organism: Devosia salina (Prokaryotes > Bacteria > Alphaproteobacteria > Devosia)
Projected from a reference pathway through KEGG orthologs, so not all of it need apply to this organism.
Class: Pathway map

Assimilatory nitrate reduction, nitrate => ammonia (module M00531, complete in this genome)
1) Nitrate => Nitrite. Nitrite + Acceptor + H2O <=> Nitrate + Reduced acceptor (R00798, EC 1.7.99.-). Catalysed by assimilatory nitrate reductase catalytic subunit: K1X15_04760.
2) Nitrite => Ammonia. Ammonia + 3 NAD+ + 2 H2O <=> Nitrite + 3 NADH + 3 H+ (R00787, EC 1.7.1.4). Catalysed by nitrite reductase [NAD(P)H] small subunit: nirD (K1X15_04780); nitrite reductase [NAD(P)H] large subunit: nirB (K1X15_04785). Alternatively: Ammonia + 3 NADP+ + 2 H2O <=> Nitrite + 3 NADPH + 3 H+ (R00789, EC 1.7.1.4). Catalysed by nitrite reductase [NAD(P)H] small subunit: nirD; nitrite reductase [NAD(P)H] large subunit: nirB.

Further reactions
* Nitrite => Nitric oxide. Nitric oxide + H2O + Ferricytochrome c <=> Nitrite + Ferrocytochrome c + H+ (R00783, EC 1.7.2.1). Catalysed by nitrite reductase (NO-forming): nirK (K1X15_03845).
* Nitrite => Nitric oxide. Nitric oxide + H2O + Oxidized azurin <=> Nitrite + Reduced azurin + H+ (R00785, EC 1.7.2.1). Catalysed by nitrite reductase (NO-forming): nirK.

Modules complete in this genome
* Assimilatory nitrate reduction, nitrate => ammonia (M00531)
